yeast-GEM (sys-bio/antimony): Fatty Acid Metabolism
Organism: an organism or community that the file does not name
13 reactions and 6 genes.
The model file names no subsystems; reactions are grouped by the subsystem or pathway that their identifiers have in BiGG, VMH, KEGG or MetaCyc, so a group may be only a fragment of its pathway.

1. acetyl-CoA C-acyltransferase (palmitoyl-CoA), EC 2.3.1.16
   3-oxooctadecanoyl-CoA + CoA -> acetyl-CoA + palmitoyl-CoA  (peroxisome)
   Genes: POT1

2. carnitine O-acetyltransferase, EC 2.3.1.7
   (R)-carnitine + acetyl-CoA -> CoA + O-acetylcarnitine  (peroxisome)
   Genes: CAT2

3. acyl-CoA oxidase (hexadecanoyl-CoA), EC 1.3.3.6
   oxygen + palmitoyl-CoA -> hexadec-2-enoyl-CoA + hydrogen peroxide  (peroxisome)
   Genes: POX1

4. peroxisomal acyl-CoA thioesterase, EC 3.1.2.2
   H2O + palmitoyl-CoA -> CoA + H+ + palmitate  (peroxisome)
   Genes: TES1
   Evidence: PMID 10092594

5. acetyl-CoA C-acyltransferase (tetracosanoyl-CoA), EC 2.3.1.16
   3-oxohexacosanoyl-CoA + CoA -> acetyl-CoA + tetracosanoyl-CoA  (peroxisome)
   Genes: POT1

6. acetyl-CoA C-acyltransferase (myristoyl-CoA), EC 2.3.1.16
   3-oxopalmitoyl-CoA + CoA -> acetyl-CoA + myristoyl-CoA  (peroxisome)
   Genes: POT1

7. acetyl-CoA C-acyltransferase (lauroyl-CoA), EC 2.3.1.16
   3-oxotetradecanoyl-CoA + CoA -> acetyl-CoA + lauroyl-CoA  (peroxisome)
   Genes: POT1

8. acetyl-CoA C-acyltransferase (octanoyl-CoA), EC 2.3.1.16
   3-oxodecanoyl-CoA + CoA -> acetyl-CoA + octanoyl-CoA  (peroxisome)
   Genes: POT1

9. carnitine O-acetyltransferase, EC 2.3.1.7
   CoA + O-acetylcarnitine -> (R)-carnitine + acetyl-CoA  (mitochondrion)
   Genes: CAT2

10. malonyl-CoA-ACP transacylase, EC 2.3.1.39
   malonyl-CoA + ACP1 <-> carboxyacetyl-ACP + CoA  (mitochondrion)
   Genes: ACP1 and MCT1
   Evidence: PMID 15387819

11. acetyl-CoA C-acyltransferase (butanoyl-CoA), EC 2.3.1.16
   CoA + 3-oxohexanoyl-CoA -> acetyl-CoA + butanoyl-CoA  (peroxisome)
   Genes: POT1
   Evidence: PMID 12697341

12. acetyl-CoA C-acyltransferase (hexanoyl-CoA), EC 2.3.1.16
   CoA + 3-oxooctanoyl-CoA -> acetyl-CoA + hexanoyl-CoA  (peroxisome)
   Genes: POT1
   Evidence: PMID 12697341

13. palmitoyl-CoA hydrolase, EC 3.1.2.-, 3.1.2.2
   H2O + trans-2,cis-9-octadecadienoyl-CoA -> CoA + H+ + (9Z,12Z)-octadecadienoate  (cytoplasm)
   Note: metabolites observed in metabolomics data (PR #156)

Genes: POT1, POX1, CAT2, ACP1, MCT1, TES1